Lactobacillus salivarius strain SGL 03 (Tjmoutinho/Lactobacillus): Exchange and demand reactions
Organism: Ligilactobacillus salivarius
87 reactions.

Boundary reactions, extracellular, both ways: H+; L-methionine R-oxide; Pb; Glycine; L-alanylglycine; ala-L-Thr-L; ala-L-glu-L; Salicin; Cd2+; GLUM; D-Fructose; H2O; L-Glutamate; Na+; Cu2+; Glycerol-3-phosphate; D-Mannitol; Cys-Gly; NH3; Maltose; Glycerol; Gly-Met; Phosphate; L-Methionine; Zn2+; ala-L-asp-L; Sucrose; Dulcose; Gly-Phe; D-Serine; L-Serine; D-Methionine; N-Acetyl-D-glucosamine; Gly-Cys; Ursin; XAN; Gly-Gln; Riboflavin; Sorbitol; D-Alanine; Mg; L-Malate; D-Mannose; L-Lysine; Gly-Tyr; fe3; Mn2+; Co2+; L-Methionine S-oxide; Cl-; 2-Oxoglutarate; Hg2+; Ala-Leu; gly-asp-L; D-Glucose; TRHL; HYXN; gly-pro-L; Gly-Leu; BIOT; O2; gly-glu-L; Ala-Gln; Uracil; met-L-ala-L; gly-asn-L; K+; Ala-His; CELB; CO2; L-Isoleucine; ocdca; Lanosterol; NADP; Guanosine; Sulfate; Menaquinone 7; CoA; Ca2+; Heme; Folate; Spermidine; L-Tryptophan; L-Valine; Dephospho-CoA; Thiamin.
Boundary reactions, cytosol, both ways: Biomass.